Pathway: Fatty acid biosynthesis - Clostridium beijerinckii NCIMB 14988
KEGG pathway cbei00061
Organism: Clostridium beijerinckii NCIMB 14988 (Prokaryotes > Bacteria > Clostridia > Clostridium)
Genes are placed on KEGG's reference pathway by orthology. The organism may not use every step.
Class: Metabolism > Lipid metabolism

[Fatty acid biosynthesis, elongation (module M00083, complete in this genome)]
1) Acetyl-[acyl-carrier protein] + Malonyl-[acyl-carrier protein] => Acetoacetyl-[acp]. Acetyl-[acyl-carrier protein] + Malonyl-[acyl-carrier protein] <=> Acetoacetyl-[acp] + CO2 + Acyl-carrier protein (R04355, EC 2.3.1.179). Catalysed by 3-oxoacyl-[acyl-carrier-protein] synthase II: LF65_01128, LF65_04489.
2) Acetoacetyl-[acp] <=> (3R)-3-Hydroxybutanoyl-[acyl-carrier protein]. (3R)-3-Hydroxybutanoyl-[acyl-carrier protein] + NADP+ <=> Acetoacetyl-[acp] + NADPH + H+ (R04533, EC 1.1.1.100). Catalysed by 3-oxoacyl-[acyl-carrier protein] reductase: LF65_01127, LF65_03134, LF65_02189, LF65_04398.
3) (3R)-3-Hydroxybutanoyl-[acyl-carrier protein] <=> But-2-enoyl-[acyl-carrier protein]. (3R)-3-Hydroxybutanoyl-[acyl-carrier protein] <=> But-2-enoyl-[acyl-carrier protein] + H2O (R04428, EC 4.2.1.59). Catalysed by 3-hydroxyacyl-[acyl-carrier-protein] dehydratase: LF65_01130.
4) But-2-enoyl-[acyl-carrier protein] <=> Butyryl-[acp]. Butyryl-[acp] + NAD+ <=> But-2-enoyl-[acyl-carrier protein] + NADH + H+ (R04429, EC 1.3.1.9). Catalysed by enoyl-[acyl-carrier protein] reductase / trans-2-enoyl-CoA reductase (NAD+): LF65_02396; enoyl-[acyl-carrier protein] reductase II: LF65_01125.
5) Butyryl-[acp] + Malonyl-[acyl-carrier protein] => 3-Oxohexanoyl-[acp]. Butyryl-[acp] + Malonyl-[acyl-carrier protein] <=> 3-Oxohexanoyl-[acp] + CO2 + Acyl-carrier protein (R04952, EC 2.3.1.179). Catalysed by 3-oxoacyl-[acyl-carrier-protein] synthase II: LF65_01128, LF65_04489.
6) 3-Oxohexanoyl-[acp] <=> (3R)-3-Hydroxyhexanoyl-[acyl-carrier protein]. (3R)-3-Hydroxyhexanoyl-[acyl-carrier protein] + NADP+ <=> 3-Oxohexanoyl-[acp] + NADPH + H+ (R04953, EC 1.1.1.100). Catalysed by 3-oxoacyl-[acyl-carrier protein] reductase: LF65_01127, LF65_03134, LF65_02189, LF65_04398.
7) (3R)-3-Hydroxyhexanoyl-[acyl-carrier protein] <=> trans-Hex-2-enoyl-[acp]. (3R)-3-Hydroxyhexanoyl-[acyl-carrier protein] <=> trans-Hex-2-enoyl-[acp] + H2O (R04954, EC 4.2.1.59). Catalysed by 3-hydroxyacyl-[acyl-carrier-protein] dehydratase: LF65_01130.
8) trans-Hex-2-enoyl-[acp] <=> Hexanoyl-[acp]. Hexanoyl-[acp] + NAD+ <=> trans-Hex-2-enoyl-[acp] + NADH + H+ (R04955, EC 1.3.1.9). Catalysed by enoyl-[acyl-carrier protein] reductase / trans-2-enoyl-CoA reductase (NAD+): LF65_02396; enoyl-[acyl-carrier protein] reductase II: LF65_01125.
9) Hexanoyl-[acp] + Malonyl-[acyl-carrier protein] => 3-Oxooctanoyl-[acp]. Hexanoyl-[acp] + Malonyl-[acyl-carrier protein] <=> 3-Oxooctanoyl-[acp] + CO2 + Acyl-carrier protein (R04957, EC 2.3.1.179). Catalysed by 3-oxoacyl-[acyl-carrier-protein] synthase II: LF65_01128, LF65_04489.
10) 3-Oxooctanoyl-[acp] <=> (3R)-3-Hydroxyoctanoyl-[acyl-carrier protein]. (3R)-3-Hydroxyoctanoyl-[acyl-carrier protein] + NADP+ <=> 3-Oxooctanoyl-[acp] + NADPH + H+ (R04536, EC 1.1.1.100). Catalysed by 3-oxoacyl-[acyl-carrier protein] reductase: LF65_01127, LF65_03134, LF65_02189, LF65_04398.
11) (3R)-3-Hydroxyoctanoyl-[acyl-carrier protein] <=> trans-Oct-2-enoyl-[acp]. (3R)-3-Hydroxyoctanoyl-[acyl-carrier protein] <=> trans-Oct-2-enoyl-[acp] + H2O (R04537, EC 4.2.1.59). Catalysed by 3-hydroxyacyl-[acyl-carrier-protein] dehydratase: LF65_01130.
12) trans-Oct-2-enoyl-[acp] <=> Octanoyl-[acp]. Octanoyl-[acp] + NAD+ <=> trans-Oct-2-enoyl-[acp] + NADH + H+ (R04958, EC 1.3.1.9). Catalysed by enoyl-[acyl-carrier protein] reductase / trans-2-enoyl-CoA reductase (NAD+): LF65_02396; enoyl-[acyl-carrier protein] reductase II: LF65_01125.
13) Octanoyl-[acp] + Malonyl-[acyl-carrier protein] => 3-Oxodecanoyl-[acp]. Octanoyl-[acp] + Malonyl-[acyl-carrier protein] <=> 3-Oxodecanoyl-[acp] + CO2 + Acyl-carrier protein (R04960, EC 2.3.1.179). Catalysed by 3-oxoacyl-[acyl-carrier-protein] synthase II: LF65_01128, LF65_04489.
14) 3-Oxodecanoyl-[acp] <=> (3R)-3-Hydroxydecanoyl-[acyl-carrier protein]. (3R)-3-Hydroxydecanoyl-[acyl-carrier protein] + NADP+ <=> 3-Oxodecanoyl-[acp] + NADPH (R04534, EC 1.1.1.100). Catalysed by 3-oxoacyl-[acyl-carrier protein] reductase: LF65_01127, LF65_03134, LF65_02189, LF65_04398.
15) (3R)-3-Hydroxydecanoyl-[acyl-carrier protein] <=> trans-Dec-2-enoyl-[acp]. (3R)-3-Hydroxydecanoyl-[acyl-carrier protein] <=> trans-Dec-2-enoyl-[acp] + H2O (R04535, EC 4.2.1.59). Catalysed by 3-hydroxyacyl-[acyl-carrier-protein] dehydratase: LF65_01130.
16) trans-Dec-2-enoyl-[acp] <=> Decanoyl-[acp]. Decanoyl-[acp] + NAD+ <=> trans-Dec-2-enoyl-[acp] + NADH + H+ (R04961, EC 1.3.1.9). Catalysed by enoyl-[acyl-carrier protein] reductase / trans-2-enoyl-CoA reductase (NAD+): LF65_02396; enoyl-[acyl-carrier protein] reductase II: LF65_01125.
17) Decanoyl-[acp] + Malonyl-[acyl-carrier protein] => 3-Oxododecanoyl-[acp]. Decanoyl-[acp] + Malonyl-[acyl-carrier protein] <=> 3-Oxododecanoyl-[acp] + CO2 + Acyl-carrier protein (R04963, EC 2.3.1.179). Catalysed by 3-oxoacyl-[acyl-carrier-protein] synthase II: LF65_01128, LF65_04489.
18) 3-Oxododecanoyl-[acp] <=> (3R)-3-Hydroxydodecanoyl-[acyl-carrier protein]. (3R)-3-Hydroxydodecanoyl-[acyl-carrier protein] + NADP+ <=> 3-Oxododecanoyl-[acp] + NADPH + H+ (R04964, EC 1.1.1.100). Catalysed by 3-oxoacyl-[acyl-carrier protein] reductase: LF65_01127, LF65_03134, LF65_02189, LF65_04398.
19) (3R)-3-Hydroxydodecanoyl-[acyl-carrier protein] <=> trans-Dodec-2-enoyl-[acp]. (3R)-3-Hydroxydodecanoyl-[acyl-carrier protein] <=> trans-Dodec-2-enoyl-[acp] + H2O (R04965, EC 4.2.1.59). Catalysed by 3-hydroxyacyl-[acyl-carrier-protein] dehydratase: LF65_01130.
20) trans-Dodec-2-enoyl-[acp] <=> Dodecanoyl-[acyl-carrier protein]. Dodecanoyl-[acyl-carrier protein] + NAD+ <=> trans-Dodec-2-enoyl-[acp] + NADH + H+ (R04724, EC 1.3.1.9). Catalysed by enoyl-[acyl-carrier protein] reductase / trans-2-enoyl-CoA reductase (NAD+): LF65_02396; enoyl-[acyl-carrier protein] reductase II: LF65_01125.
21) Dodecanoyl-[acyl-carrier protein] + Malonyl-[acyl-carrier protein] => 3-Oxotetradecanoyl-[acp]. Dodecanoyl-[acyl-carrier protein] + Malonyl-[acyl-carrier protein] <=> 3-Oxotetradecanoyl-[acp] + CO2 + Acyl-carrier protein (R04726, EC 2.3.1.179). Catalysed by 3-oxoacyl-[acyl-carrier-protein] synthase II: LF65_01128, LF65_04489.
22) 3-Oxotetradecanoyl-[acp] <=> (3R)-3-Hydroxytetradecanoyl-[acyl-carrier protein]. (3R)-3-Hydroxytetradecanoyl-[acyl-carrier protein] + NADP+ <=> 3-Oxotetradecanoyl-[acp] + NADPH + H+ (R04566, EC 1.1.1.100). Catalysed by 3-oxoacyl-[acyl-carrier protein] reductase: LF65_01127, LF65_03134, LF65_02189, LF65_04398.
23) (3R)-3-Hydroxytetradecanoyl-[acyl-carrier protein] <=> trans-Tetradec-2-enoyl-[acp]. (3R)-3-Hydroxytetradecanoyl-[acyl-carrier protein] <=> trans-Tetradec-2-enoyl-[acp] + H2O (R04568, EC 4.2.1.59). Catalysed by 3-hydroxyacyl-[acyl-carrier-protein] dehydratase: LF65_01130.
24) trans-Tetradec-2-enoyl-[acp] <=> Tetradecanoyl-[acp]. Tetradecanoyl-[acp] + NAD+ <=> trans-Tetradec-2-enoyl-[acp] + NADH + H+ (R04966, EC 1.3.1.9). Catalysed by enoyl-[acyl-carrier protein] reductase / trans-2-enoyl-CoA reductase (NAD+): LF65_02396; enoyl-[acyl-carrier protein] reductase II: LF65_01125.
25) Tetradecanoyl-[acp] + Malonyl-[acyl-carrier protein] => 3-Oxohexadecanoyl-[acp]. Tetradecanoyl-[acp] + Malonyl-[acyl-carrier protein] <=> 3-Oxohexadecanoyl-[acp] + CO2 + Acyl-carrier protein (R04968, EC 2.3.1.179). Catalysed by 3-oxoacyl-[acyl-carrier-protein] synthase II: LF65_01128, LF65_04489.
26) 3-Oxohexadecanoyl-[acp] <=> (3R)-3-Hydroxypalmitoyl-[acyl-carrier protein]. (3R)-3-Hydroxypalmitoyl-[acyl-carrier protein] + NADP+ <=> 3-Oxohexadecanoyl-[acp] + NADPH + H+ (R04543, EC 1.1.1.100). Catalysed by 3-oxoacyl-[acyl-carrier protein] reductase: LF65_01127, LF65_03134, LF65_02189, LF65_04398.
27) (3R)-3-Hydroxypalmitoyl-[acyl-carrier protein] <=> trans-Hexadec-2-enoyl-[acp]. (3R)-3-Hydroxypalmitoyl-[acyl-carrier protein] <=> trans-Hexadec-2-enoyl-[acp] + H2O (R04544, EC 4.2.1.59). Catalysed by 3-hydroxyacyl-[acyl-carrier-protein] dehydratase: LF65_01130.
28) trans-Hexadec-2-enoyl-[acp] <=> Hexadecanoyl-[acp]. Hexadecanoyl-[acp] + NAD+ <=> trans-Hexadec-2-enoyl-[acp] + NADH + H+ (R04969, EC 1.3.1.9). Catalysed by enoyl-[acyl-carrier protein] reductase / trans-2-enoyl-CoA reductase (NAD+): LF65_02396; enoyl-[acyl-carrier protein] reductase II: LF65_01125.

[Fatty acid biosynthesis, initiation (module M00082, complete in this genome)]
1) Acetyl-CoA <=> Malonyl-CoA. ATP + Acetyl-CoA + HCO3- <=> ADP + Orthophosphate + Malonyl-CoA (R00742, EC 6.4.1.2). Catalysed by acetyl-CoA carboxylase, biotin carboxylase subunit: LF65_01131, LF65_02721; acetyl-CoA carboxylase carboxyl transferase subunit alpha: LF65_01133; acetyl-CoA carboxylase carboxyl transferase subunit beta: LF65_01132; acetyl-CoA carboxylase biotin carboxyl carrier protein: LF65_01129, LF65_02720.
2) Malonyl-CoA => Malonyl-[acyl-carrier protein]. Malonyl-CoA + Acyl-carrier protein <=> CoA + Malonyl-[acyl-carrier protein] (R01626, EC 2.3.1.39). Catalysed by [acyl-carrier-protein] S-malonyltransferase: LF65_01126.
3) From the substrate of step 1: Acetyl-CoA => Acetyl-[acyl-carrier protein]. Reaction R01624. No gene is listed for this step.
4) Acetyl-[acyl-carrier protein] + Malonyl-[acyl-carrier protein] => Acetoacetyl-[acp]. Reaction R04355 (LF65_01128, LF65_04489), as in step 1 of module M00083.
- Alternative to steps 3-4: Acetyl-CoA + Malonyl-[acyl-carrier protein] => Acetoacetyl-[acp]. Acetyl-CoA + Malonyl-[acyl-carrier protein] <=> Acetoacetyl-[acp] + CoA + CO2 (R10707, EC 2.3.1.180). Catalysed by 3-oxoacyl-[acyl-carrier-protein] synthase III: LF65_01124, LF65_04537.

[Further reactions]
- Hexadecanoic acid => Palmitoyl-CoA. ATP + Hexadecanoic acid + CoA <=> AMP + Palmitoyl-CoA + Diphosphate (R01280, EC 6.2.1.3). Catalysed by long-chain-fatty-acid---CoA ligase: LF65_02408.
- Acyl-[acyl-carrier protein] + Malonyl-[acyl-carrier protein] => 3-Oxoacyl-[acyl-carrier protein]. Acyl-[acyl-carrier protein] + Malonyl-[acyl-carrier protein] <=> 3-Oxoacyl-[acyl-carrier protein] + CO2 + Acyl-carrier protein (R02768, EC 2.3.1.179). Catalysed by 3-oxoacyl-[acyl-carrier-protein] synthase II: LF65_01128, LF65_04489.
- 3-Oxoacyl-[acyl-carrier protein] <=> (3R)-3-Hydroxyacyl-[acyl-carrier protein]. (3R)-3-Hydroxyacyl-[acyl-carrier protein] + NADP+ <=> 3-Oxoacyl-[acyl-carrier protein] + NADPH + H+ (R02767, EC 1.1.1.100). Catalysed by 3-oxoacyl-[acyl-carrier protein] reductase: LF65_01127, LF65_03134, LF65_02189, LF65_04398.
- (3R)-3-Hydroxyacyl-[acyl-carrier protein] <=> trans-2,3-Dehydroacyl-[acyl-carrier protein]. (3R)-3-Hydroxyacyl-[acyl-carrier protein] <=> trans-2,3-Dehydroacyl-[acyl-carrier protein] + H2O (R10208, EC 4.2.1.59). Catalysed by 3-hydroxyacyl-[acyl-carrier-protein] dehydratase: LF65_01130.
- trans-2,3-Dehydroacyl-[acyl-carrier protein] <=> Acyl-[acyl-carrier protein]. Acyl-[acyl-carrier protein] + NAD+ <=> trans-2,3-Dehydroacyl-[acyl-carrier protein] + NADH + H+ (R01403, EC 1.3.1.9). Catalysed by enoyl-[acyl-carrier protein] reductase / trans-2-enoyl-CoA reductase (NAD+): LF65_02396; enoyl-[acyl-carrier protein] reductase II: LF65_01125.
- Hexadecanoyl-[acp] + Malonyl-[acyl-carrier protein] => 3-Oxostearoyl-[acp]. Hexadecanoyl-[acp] + Malonyl-[acyl-carrier protein] <=> 3-Oxostearoyl-[acp] + Acyl-carrier protein + CO2 (R07762, EC 2.3.1.179). Catalysed by 3-oxoacyl-[acyl-carrier-protein] synthase II: LF65_01128, LF65_04489.
- 3-Oxostearoyl-[acp] <=> (3R)-3-Hydroxyoctadecanoyl-[acyl-carrier protein]. 3-Oxostearoyl-[acp] + NADPH + H+ <=> (3R)-3-Hydroxyoctadecanoyl-[acyl-carrier protein] + NADP+ (R07763, EC 1.1.1.100). Catalysed by 3-oxoacyl-[acyl-carrier protein] reductase: LF65_01127, LF65_03134, LF65_02189, LF65_04398.
- (3R)-3-Hydroxyoctadecanoyl-[acyl-carrier protein] <=> (2E)-Octadecenoyl-[acp]. (3R)-3-Hydroxyoctadecanoyl-[acyl-carrier protein] <=> (2E)-Octadecenoyl-[acp] + H2O (R07764, EC 2.3.1.-, 4.2.1.-). Catalysed by 3-hydroxyacyl-[acyl-carrier-protein] dehydratase: LF65_01130.
- (2E)-Octadecenoyl-[acp] <=> Octadecanoyl-[acyl-carrier protein]. (2E)-Octadecenoyl-[acp] + NADH + H+ <=> Octadecanoyl-[acyl-carrier protein] + NAD+ (R07765, EC 1.3.1.9). Catalysed by enoyl-[acyl-carrier protein] reductase II: LF65_01125.
- Long-chain fatty acid => Long-chain acyl-CoA. ATP + Long-chain fatty acid + CoA <=> AMP + Diphosphate + Long-chain acyl-CoA (R00390, EC 6.2.1.3). Catalysed by long-chain-fatty-acid---CoA ligase: LF65_02408.

[Compounds on the reference map, across all species]
Acetyl-CoA; Malonyl-CoA; Palmitoyl-CoA; Acyl-[acyl-carrier protein]; Acyl-carrier protein; Hexadecanoic acid; Malonate; Long-chain fatty acid; 3-Oxoacyl-[acyl-carrier protein]; trans-2,3-Dehydroacyl-[acyl-carrier protein]; (9Z)-Octadecenoic acid; Oleoyl-[acyl-carrier protein]; Malonyl-[acyl-carrier protein]; (3R)-3-Hydroxyacyl-[acyl-carrier protein]; Octadecanoic acid; Decanoic acid; Dodecanoic acid; Long-chain acyl-CoA; Acetyl-[acyl-carrier protein]; Octadecanoyl-[acyl-carrier protein]; cis-Dec-3-enoyl-[acp]; But-2-enoyl-[acyl-carrier protein]; (3R)-3-Hydroxybutanoyl-[acyl-carrier protein]; (3R)-3-Hydroxydecanoyl-[acyl-carrier protein]; (3R)-3-Hydroxyoctanoyl-[acyl-carrier protein]; (3R)-3-Hydroxypalmitoyl-[acyl-carrier protein]; (3R)-3-Hydroxytetradecanoyl-[acyl-carrier protein]; Dodecanoyl-[acyl-carrier protein]; Acetoacetyl-[acp]; Butyryl-[acp]; 3-Oxohexanoyl-[acp]; (3R)-3-Hydroxyhexanoyl-[acyl-carrier protein]; trans-Hex-2-enoyl-[acp]; Hexanoyl-[acp]; 3-Oxooctanoyl-[acp]; trans-Oct-2-enoyl-[acp]; Octanoyl-[acp]; 3-Oxodecanoyl-[acp]; trans-Dec-2-enoyl-[acp]; Decanoyl-[acp]; 3-Oxododecanoyl-[acp]; (3R)-3-Hydroxydodecanoyl-[acyl-carrier protein]; trans-Dodec-2-enoyl-[acp]; 3-Oxotetradecanoyl-[acp]; trans-Tetradec-2-enoyl-[acp]; Tetradecanoyl-[acp]; 3-Oxohexadecanoyl-[acp]; trans-Hexadec-2-enoyl-[acp]; Hexadecanoyl-[acp]; Octanoic acid; Tetradecanoic acid; (9Z)-Hexadecenoic acid; 3-Oxostearoyl-[acp]; (3R)-3-Hydroxyoctadecanoyl-[acyl-carrier protein]; (2E)-Octadecenoyl-[acp]; Hexadecenoyl-[acyl-carrier protein]; Long-chain acyl-[acyl-carrier protein]; n-7 Unsaturated acyl-[acyl-carrier protein]

[Modules complete in this genome]
- beta-Oxidation, acyl-CoA synthesis (M00086)
- Fatty acid biosynthesis, initiation (M00082)
- Fatty acid biosynthesis, elongation (M00083)

[Related pathways]
- Citrate cycle (TCA cycle); Fatty acid degradation; beta-Alanine metabolism; Glycerolipid metabolism; Glycerophospholipid metabolism; Pyruvate metabolism
